Citric Acid Cycle in an organism or community that the file does not name
Subsystem of GEM_coregens_L_crispatus_in_MRS (Wannesvb/2025_GEMS_syncom_vagina), a genome-scale metabolic model of an organism or community that the file does not name. It holds 6 reactions and 7 genes.
The model file names no subsystems; reactions are grouped by the subsystem or pathway that their identifiers have in BiGG, VMH, KEGG or MetaCyc, so a group may be only a fragment of its pathway.

1. Citrate lyase (CITL), EC 4.1.3.6
   Citrate => Acetate + Oxaloacetate  (cytosol)
   Genes: GCF_002218655_1_ASM221865v1_protein_faa_WP_005722920_1 or (GCA_025348685_1_ASM2534868v1_protein_faa_MCT7776381_1 and GCF_002218655_1_ASM221865v1_protein_faa_WP_005722920_1) or (GCF_002218655_1_ASM221865v1_protein_faa_WP_005722920_1 and GCF_002553785_1_ASM255378v1_protein_faa_WP_005720311_1) or (GCF_002218655_1_ASM221865v1_protein_faa_WP_005722920_1 and GCF_027161115_1_ASM2716111v1_protein_faa_WP_005719236_1) or (GCA_025348685_1_ASM2534868v1_protein_faa_MCT7776381_1 and GCF_002218655_1_ASM221865v1_protein_faa_WP_005722920_1 and GCF_002553785_1_ASM255378v1_protein_faa_WP_005720311_1) or (GCF_002218655_1_ASM221865v1_protein_faa_WP_005722920_1 and GCF_002553785_1_ASM255378v1_protein_faa_WP_005720311_1 and GCF_027161115_1_ASM2716111v1_protein_faa_WP_005719236_1)
   Rhea 10760, 10761; KEGG R00362; MetaNetX MNXR96731

2. Malate dehydrogenase (MDH), EC 1.1.1.299, 1.1.1.37
   L-Malate + NAD+ <=> H+ + NADH + Oxaloacetate  (cytosol)
   Genes: GCF_030219025_1_ASM3021902v1_protein_faa_WP_005727148_1
   Rhea 21432, 21433; KEGG R00342; MetaNetX MNXR101439

3. Fumarate reductase (FRD3), EC 1.3.99.1
   2-Demethylmenaquinol 8 + Fumarate => 2-Demethylmenaquinone 8 + Succinate  (cytosol)
   MetaNetX MNXR99639

4. Succinyl-CoA synthetase (ADP-forming) (SUCOAS), EC 6.2.1.5
   ATP + CoA + Succinate <=> ADP + Phosphate + Succinyl-CoA  (cytosol)
   Rhea 17661, 17662; KEGG R00405; MetaNetX MNXR104635

5. Fumarase (FUM), EC 4.2.1.2
   Fumarate + H2O <=> L-Malate  (cytosol)
   Genes: GCF_001704465_1_ASM170446v1_protein_faa_WP_005722356_1
   Rhea 12460, 12461; KEGG R01082; MetaNetX MNXR99705

6. Succinate dehydrogenase (SUCD1), EC 1.3.5.1
   FADH2 + Fumarate => FAD + Succinate  (cytosol)
   Genes: GCF_022455155_1_ASM2245515v1_protein_faa_WP_005720960_1
   Rhea 30343, 30344; KEGG R00408; MetaNetX MNXR99636